MetaCyc:sucrose degradation II (sucrose synthase) in an organism or community that the file does not name
Subsystem of Model Exported from COBRA Toolbox (emilpaulitz/PCM), a genome-scale metabolic model of an organism or community that the file does not name. It holds 10 reactions and 4 genes.

- beta-D-glucose 6-phosphate -> Glucose 1-phosphate in the chloroplast. Phosphoglucomutase (EC 5.4.2.2), encoded by ATN13_5G50950. KEGG R08639.
- Glucose 1-phosphate -> beta-D-glucose 6-phosphate in the chloroplast. Phosphoglucomutase (reversible) (EC 5.4.2.2), encoded by ATN13_5G50950. KEGG R08639.
- 2 H+, proton + Glucose 1-phosphate -> D-Glucose 6-phosphate in the chloroplast. alpha-D-glucose 1,6-phosphomutase (EC 5.4.2.2), encoded by ATN13_5G50950.
- D-Glucose 6-phosphate -> 2 H+, proton + Glucose 1-phosphate in the chloroplast. alpha-D-glucose 1,6-phosphomutase (reversible) (EC 5.4.2.2), encoded by ATN13_5G50950.
- Adenosine 5-triphosphate + H+, proton + beta-D-Fructose -> Adenosine 5-diphosphate + D-Fructose 6-phosphate in the chloroplast. ATP:D-fructose 6-phosphotransferase, encoded by ATN13_1G59470.
- Adenosine 5-diphosphate + D-Fructose 6-phosphate -> Adenosine 5-triphosphate + H+, proton + beta-D-Fructose in the chloroplast. ATP:D-fructose 6-phosphotransferase (reversible), encoded by ATN13_1G59470.
- Uridine triphosphate + H+, proton + Glucose 1-phosphate -> Diphosphate, Pyrophosphate + UDP-Glucose in the chloroplast. UDPG pyrophosphorylase (EC 2.7.7.9), encoded by ATN13_3G51560. KEGG R00289.
- Diphosphate, Pyrophosphate + UDP-Glucose -> Uridine triphosphate + H+, proton + Glucose 1-phosphate in the chloroplast. UDPG pyrophosphorylase (reversible) (EC 2.7.7.9), encoded by ATN13_3G51560. KEGG R00289.
- D-Fructose 6-phosphate -> alpha-D-Glucose 6-phosphate in the chloroplast. alpha-D-Glucose 6-phosphate ketol-isomerase (reversible) (EC 5.3.1.9), encoded by ATN13_4G31630.
- alpha-D-Glucose 6-phosphate -> D-Fructose 6-phosphate in the chloroplast. alpha-D-Glucose 6-phosphate ketol-isomerase (EC 5.3.1.9), encoded by ATN13_4G31630.

Genes: ATN13_5G50950, ATN13_4G31630, ATN13_1G59470, ATN13_3G51560